SRR9220488.asm1 (Gibbons-Lab/2021_microbiome_course_data): Alternate Carbon and Nitrogen source, Dipeptide Metabolism
Organism: an organism or community that the file does not name
14 reactions and 2 genes.
The model file names no subsystems; reactions are grouped by the subsystem or pathway that their identifiers have in BiGG, VMH, KEGG or MetaCyc, so a group may be only a fragment of its pathway.

1. 1 Pyrroline 2 carboxylate cyclation
   5-Amino-2-oxopentanoate ⇌ 1-Pyrroline-2-carboxylate + H2O + H+  (cytosol)
   Genes: none (spontaneous)

2. Aminopeptidase  Ala His
   L alaninylhistidine + H2O → L-Alanine + L-Histidine  (cytosol)
   Genes: k141_267_121 or k141_393_1

3. Aminopeptidase  Ala Leu
   L alaninylleucine + H2O → L-Alanine + L-Leucine  (cytosol)
   Genes: k141_267_121 or k141_393_1

4. Hydrolysis of Leucylleucine in the small intestine for cellular uptake, EC 3.4.13
   H2O + Leucylleucine ⇌ 2 L-Leucine  (cytosol)
   Genes: k141_267_121 or k141_393_1

5. Aminopeptidase  Ala Thr
   L alaninylthreonine + H2O → L-Alanine + L-Threonine  (cytosol)
   Genes: k141_267_121 or k141_393_1

6. Aminopeptidase  Ala Trp
   L alaninyltryptophan + H2O → L-Alanine + L-Tryptophan  (cytosol)
   Genes: k141_267_121 or k141_393_1

7. Aminopeptidase  Gly Gln
   L glycinylglutamine + H2O → L-Glutamine + Glycine  (cytosol)
   Genes: k141_267_121 or k141_393_1

8. Aminopeptidase  Gly Glu
   L glycinylglutamate + H2O → L-Glutamate + Glycine  (cytosol)
   Genes: k141_267_121 or k141_393_1

9. Aminopeptidase  Gly Met
   L Glycinylmethionine + H2O → Glycine + L-Methionine  (cytosol)
   Genes: k141_267_121 or k141_393_1

10. Aminopeptidase  Gly Ser
   L glycinylserine + H2O → Glycine + L-Serine  (cytosol)
   Genes: k141_267_121 or k141_393_1

11. Aminopeptidase  His Gly
   H2O + L histidinylglycine → Glycine + L-Histidine  (cytosol)
   Genes: k141_267_121 or k141_393_1

12. Aminopeptidase  His His
   H2O + L histidinylhistidine → 2 L-Histidine  (cytosol)
   Genes: k141_267_121 or k141_393_1

13. Hydrolysis of glycylycine for uptake
   Glycylglycine + H2O → 2 Glycine  (cytosol)
   Genes: k141_267_121 or k141_393_1

14. Hydrolysis of glycylphenylalanine, EC 3.4.11.2
   Glycylphenylalanine + H2O → Glycine + L-Phenylalanine  (cytosol)
   Genes: k141_267_121 or k141_393_1

Genes: k141_267_121, k141_393_1